A KEGG organism pathway
Organism: Klebsiella pneumoniae subsp. rhinoscleromatis SB3432 (Prokaryotes > Bacteria > Enterobacteria > Klebsiella)
The steps and any description are KEGG's general ones. This genome's genes are matched to them by orthology.

Reaction sequence 1 (genes listed for only part of it):
1) Palmitoyl-CoA => trans-Hexadec-2-enoyl-CoA. Palmitoyl-CoA + FAD <=> trans-Hexadec-2-enoyl-CoA + FADH2 (R01279, EC 1.3.99.-). Catalysed by acyl-CoA dehydrogenase: fadE (KPR_1162).
2) trans-Hexadec-2-enoyl-CoA <=> (S)-3-Hydroxyhexadecanoyl-CoA. (S)-3-Hydroxyhexadecanoyl-CoA <=> trans-Hexadec-2-enoyl-CoA + H2O (R04738, EC 4.2.1.17). Catalysed by enoyl-CoA hydratase: paaF (KPR_2869); 3-hydroxyacyl-CoA dehydrogenase / enoyl-CoA hydratase / 3-hydroxybutyryl-CoA epimerase: fadJ (KPR_1983); 3-hydroxyacyl-CoA dehydrogenase / enoyl-CoA hydratase / 3-hydroxybutyryl-CoA epimerase / enoyl-CoA isomerase: fadB (KPR_0289).
3) (S)-3-Hydroxyhexadecanoyl-CoA <=> 3-Oxopalmitoyl-CoA. (S)-3-Hydroxyhexadecanoyl-CoA + NAD+ <=> 3-Oxopalmitoyl-CoA + NADH + H+ (R04737, EC 1.1.1.35). Catalysed by 3-hydroxyacyl-CoA dehydrogenase / enoyl-CoA hydratase / 3-hydroxybutyryl-CoA epimerase: fadJ; 3-hydroxyacyl-CoA dehydrogenase / enoyl-CoA hydratase / 3-hydroxybutyryl-CoA epimerase / enoyl-CoA isomerase: fadB.
4) 3-Oxopalmitoyl-CoA <=> Tetradecanoyl-CoA + Acetyl-CoA. Tetradecanoyl-CoA + Acetyl-CoA <=> CoA + 3-Oxopalmitoyl-CoA (R03991, EC 2.3.1.16). Catalysed by acetyl-CoA acyltransferase: fadA (KPR_0288), fadI (KPR_1982).
5) Tetradecanoyl-CoA => trans-Tetradec-2-enoyl-CoA. Tetradecanoyl-CoA + FAD <=> trans-Tetradec-2-enoyl-CoA + FADH2 (R03990, EC 1.3.99.-). Catalysed by acyl-CoA dehydrogenase: fadE.
6) trans-Tetradec-2-enoyl-CoA <=> (S)-3-Hydroxytetradecanoyl-CoA. (S)-3-Hydroxytetradecanoyl-CoA <=> trans-Tetradec-2-enoyl-CoA + H2O (R04740, EC 4.2.1.17). Catalysed by enoyl-CoA hydratase: paaF; 3-hydroxyacyl-CoA dehydrogenase / enoyl-CoA hydratase / 3-hydroxybutyryl-CoA epimerase: fadJ; 3-hydroxyacyl-CoA dehydrogenase / enoyl-CoA hydratase / 3-hydroxybutyryl-CoA epimerase / enoyl-CoA isomerase: fadB.
7) (S)-3-Hydroxytetradecanoyl-CoA <=> 3-Oxotetradecanoyl-CoA. (S)-3-Hydroxytetradecanoyl-CoA + NAD+ <=> 3-Oxotetradecanoyl-CoA + NADH (R04739, EC 1.1.1.35). Catalysed by 3-hydroxyacyl-CoA dehydrogenase / enoyl-CoA hydratase / 3-hydroxybutyryl-CoA epimerase: fadJ; 3-hydroxyacyl-CoA dehydrogenase / enoyl-CoA hydratase / 3-hydroxybutyryl-CoA epimerase / enoyl-CoA isomerase: fadB.
8) 3-Oxotetradecanoyl-CoA <=> Lauroyl-CoA + Acetyl-CoA. Lauroyl-CoA + Acetyl-CoA <=> CoA + 3-Oxotetradecanoyl-CoA (R03858, EC 2.3.1.16). Catalysed by acetyl-CoA acyltransferase: fadA, fadI.
9) Lauroyl-CoA => 2-trans-Dodecenoyl-CoA. Lauroyl-CoA + FAD <=> 2-trans-Dodecenoyl-CoA + FADH2 (R03857, EC 1.3.99.-). Catalysed by acyl-CoA dehydrogenase: fadE.
10) 2-trans-Dodecenoyl-CoA <=> (S)-3-Hydroxydodecanoyl-CoA. (S)-3-Hydroxydodecanoyl-CoA <=> 2-trans-Dodecenoyl-CoA + H2O (R04170, EC 4.2.1.17). Catalysed by enoyl-CoA hydratase: paaF; 3-hydroxyacyl-CoA dehydrogenase / enoyl-CoA hydratase / 3-hydroxybutyryl-CoA epimerase: fadJ; 3-hydroxyacyl-CoA dehydrogenase / enoyl-CoA hydratase / 3-hydroxybutyryl-CoA epimerase / enoyl-CoA isomerase: fadB.
11) (S)-3-Hydroxydodecanoyl-CoA <=> 3-Oxododecanoyl-CoA. (S)-3-Hydroxydodecanoyl-CoA + NAD+ <=> 3-Oxododecanoyl-CoA + NADH + H+ (R04741, EC 1.1.1.35). Catalysed by 3-hydroxyacyl-CoA dehydrogenase / enoyl-CoA hydratase / 3-hydroxybutyryl-CoA epimerase: fadJ; 3-hydroxyacyl-CoA dehydrogenase / enoyl-CoA hydratase / 3-hydroxybutyryl-CoA epimerase / enoyl-CoA isomerase: fadB.
12) 3-Oxododecanoyl-CoA <=> Decanoyl-CoA + Acetyl-CoA. Decanoyl-CoA + Acetyl-CoA <=> CoA + 3-Oxododecanoyl-CoA (R04742, EC 2.3.1.16). Catalysed by acetyl-CoA acyltransferase: fadA, fadI.
13) Decanoyl-CoA => trans-Dec-2-enoyl-CoA. Decanoyl-CoA + FAD <=> trans-Dec-2-enoyl-CoA + FADH2 (R04754, EC 1.3.99.-). Catalysed by acyl-CoA dehydrogenase: fadE.
14) trans-Dec-2-enoyl-CoA <=> (S)-Hydroxydecanoyl-CoA. (S)-Hydroxydecanoyl-CoA <=> trans-Dec-2-enoyl-CoA + H2O (R04744, EC 4.2.1.17). Catalysed by enoyl-CoA hydratase: paaF; 3-hydroxyacyl-CoA dehydrogenase / enoyl-CoA hydratase / 3-hydroxybutyryl-CoA epimerase: fadJ; 3-hydroxyacyl-CoA dehydrogenase / enoyl-CoA hydratase / 3-hydroxybutyryl-CoA epimerase / enoyl-CoA isomerase: fadB.
15) (S)-Hydroxydecanoyl-CoA <=> 3-Oxodecanoyl-CoA. Reaction R04743. No gene is listed for this step.
16) 3-Oxodecanoyl-CoA <=> Octanoyl-CoA + Acetyl-CoA. Octanoyl-CoA + Acetyl-CoA <=> CoA + 3-Oxodecanoyl-CoA (R03778, EC 2.3.1.16). Catalysed by acetyl-CoA acyltransferase: fadA, fadI.
17) Octanoyl-CoA => trans-Oct-2-enoyl-CoA. Octanoyl-CoA + FAD <=> trans-Oct-2-enoyl-CoA + FADH2 (R03777, EC 1.3.99.-). Catalysed by acyl-CoA dehydrogenase: fadE.
18) trans-Oct-2-enoyl-CoA <=> (S)-3-Hydroxyoctanoyl-CoA. (S)-3-Hydroxyoctanoyl-CoA <=> trans-Oct-2-enoyl-CoA + H2O (R04746, EC 4.2.1.17). Catalysed by enoyl-CoA hydratase: paaF; 3-hydroxyacyl-CoA dehydrogenase / enoyl-CoA hydratase / 3-hydroxybutyryl-CoA epimerase: fadJ; 3-hydroxyacyl-CoA dehydrogenase / enoyl-CoA hydratase / 3-hydroxybutyryl-CoA epimerase / enoyl-CoA isomerase: fadB.
19) (S)-3-Hydroxyoctanoyl-CoA <=> 3-Oxooctanoyl-CoA. (S)-3-Hydroxyoctanoyl-CoA + NAD+ <=> 3-Oxooctanoyl-CoA + NADH + H+ (R04745, EC 1.1.1.35). Catalysed by 3-hydroxyacyl-CoA dehydrogenase / enoyl-CoA hydratase / 3-hydroxybutyryl-CoA epimerase: fadJ; 3-hydroxyacyl-CoA dehydrogenase / enoyl-CoA hydratase / 3-hydroxybutyryl-CoA epimerase / enoyl-CoA isomerase: fadB.
20) 3-Oxooctanoyl-CoA <=> Hexanoyl-CoA + Acetyl-CoA. Hexanoyl-CoA + Acetyl-CoA <=> CoA + 3-Oxooctanoyl-CoA (R04747, EC 2.3.1.16). Catalysed by acetyl-CoA acyltransferase: fadA, fadI.
21) Hexanoyl-CoA => trans-Hex-2-enoyl-CoA. Hexanoyl-CoA + FAD <=> trans-Hex-2-enoyl-CoA + FADH2 (R04751, EC 1.3.99.-). Catalysed by acyl-CoA dehydrogenase: fadE.
22) trans-Hex-2-enoyl-CoA <=> (S)-Hydroxyhexanoyl-CoA. (S)-Hydroxyhexanoyl-CoA <=> trans-Hex-2-enoyl-CoA + H2O (R04749, EC 4.2.1.17). Catalysed by enoyl-CoA hydratase: paaF; 3-hydroxyacyl-CoA dehydrogenase / enoyl-CoA hydratase / 3-hydroxybutyryl-CoA epimerase: fadJ; 3-hydroxyacyl-CoA dehydrogenase / enoyl-CoA hydratase / 3-hydroxybutyryl-CoA epimerase / enoyl-CoA isomerase: fadB.
23) (S)-Hydroxyhexanoyl-CoA <=> 3-Oxohexanoyl-CoA. (S)-Hydroxyhexanoyl-CoA + NAD+ <=> 3-Oxohexanoyl-CoA + NADH + H+ (R04748, EC 1.1.1.35). Catalysed by 3-hydroxyacyl-CoA dehydrogenase / enoyl-CoA hydratase / 3-hydroxybutyryl-CoA epimerase: fadJ; 3-hydroxyacyl-CoA dehydrogenase / enoyl-CoA hydratase / 3-hydroxybutyryl-CoA epimerase / enoyl-CoA isomerase: fadB.
24) 3-Oxohexanoyl-CoA <=> Butanoyl-CoA + Acetyl-CoA. Acetyl-CoA + Butanoyl-CoA <=> CoA + 3-Oxohexanoyl-CoA (R01177, EC 2.3.1.16, 2.3.1.9). Catalysed by acetyl-CoA C-acetyltransferase: yqeF (KPR_1763), atoB (KPR_3090), thlA (KPR_2597); acetyl-CoA acyltransferase: fadA, fadI.
25) Butanoyl-CoA => Crotonoyl-CoA. Butanoyl-CoA + FAD <=> FADH2 + Crotonoyl-CoA (R01175, EC 1.3.99.-). Catalysed by acyl-CoA dehydrogenase: fadE.
26) Crotonoyl-CoA <=> (S)-3-Hydroxybutanoyl-CoA. (S)-3-Hydroxybutanoyl-CoA <=> Crotonoyl-CoA + H2O (R03026, EC 4.2.1.17). Catalysed by enoyl-CoA hydratase: paaF; 3-hydroxyacyl-CoA dehydrogenase / enoyl-CoA hydratase / 3-hydroxybutyryl-CoA epimerase: fadJ; 3-hydroxyacyl-CoA dehydrogenase / enoyl-CoA hydratase / 3-hydroxybutyryl-CoA epimerase / enoyl-CoA isomerase: fadB.
27) (S)-3-Hydroxybutanoyl-CoA <=> Acetoacetyl-CoA. (S)-3-Hydroxybutanoyl-CoA + NAD+ <=> Acetoacetyl-CoA + NADH + H+ (R01975, EC 1.1.1.35). Catalysed by 3-hydroxyacyl-CoA dehydrogenase / enoyl-CoA hydratase / 3-hydroxybutyryl-CoA epimerase: fadJ; 3-hydroxyacyl-CoA dehydrogenase / enoyl-CoA hydratase / 3-hydroxybutyryl-CoA epimerase / enoyl-CoA isomerase: fadB.
28) Acetoacetyl-CoA <=> Acetyl-CoA. 2 Acetyl-CoA <=> CoA + Acetoacetyl-CoA (R00238, EC 2.3.1.16, 2.3.1.9). Catalysed by acetyl-CoA C-acetyltransferase: yqeF, atoB, thlA; acetyl-CoA acyltransferase: fadA, fadI.

Further reactions:
  Hexadecanoic acid <=> Palmitoyl-CoA. ATP + Hexadecanoic acid + CoA <=> AMP + Palmitoyl-CoA + Diphosphate (R01280, EC 6.2.1.3). Catalysed by long-chain-fatty-acid---CoA ligase: fadD (KPR_3234).
  (S)-3-Hydroxybutanoyl-CoA <=> (R)-3-Hydroxybutanoyl-CoA (R03276, EC 5.1.2.3). Catalysed by 3-hydroxyacyl-CoA dehydrogenase / enoyl-CoA hydratase / 3-hydroxybutyryl-CoA epimerase: fadJ; 3-hydroxyacyl-CoA dehydrogenase / enoyl-CoA hydratase / 3-hydroxybutyryl-CoA epimerase / enoyl-CoA isomerase: fadB.
  Acyl-carrier protein + Long-chain fatty acid <=> Long-chain acyl-[acyl-carrier protein]. ATP + Long-chain fatty acid + Acyl-carrier protein <=> AMP + Diphosphate + Long-chain acyl-[acyl-carrier protein] (R01406, EC 6.2.1.20). Catalysed by acyl-[acyl-carrier-protein]-phospholipid O-acyltransferase / long-chain-fatty-acid--[acyl-carrier-protein] ligase: aas (KPR_1789).
  cis,cis-3,6-Dodecadienoyl-CoA <=> trans,cis-Lauro-2,6-dienoyl-CoA (R04756, EC 5.3.3.8). Catalysed by 3-hydroxyacyl-CoA dehydrogenase / enoyl-CoA hydratase / 3-hydroxybutyryl-CoA epimerase / enoyl-CoA isomerase: fadB.
  Primary alcohol <=> Aldehyde. Primary alcohol + NAD+ <=> Aldehyde + NADH + H+ (R00623, EC 1.1.1.1). Catalysed by alcohol dehydrogenase: unnamed protein product (KPR_0164); S-(hydroxymethyl)glutathione dehydrogenase / alcohol dehydrogenase: unnamed protein product (KPR_2990); acetaldehyde dehydrogenase / alcohol dehydrogenase: adhE (KPR_3118).
  Oxidized rubredoxin => Reduced rubredoxin. 2 Reduced rubredoxin + NAD+ + H+ <=> 2 Oxidized rubredoxin + NADH (R02000, EC 1.18.1.3). Catalysed by 3-phenylpropionate/trans-cinnamate dioxygenase ferredoxin reductase component: unnamed protein product (KPR_4631).

Name of this pathway: Fatty acid degradation - Klebsiella pneumoniae subsp. rhinoscleromatis SB3432
KEGG pathway kpr00071
Class: Metabolism > Lipid metabolism

Modules complete in this genome:
  beta-Oxidation, acyl-CoA synthesis (M00086)
  beta-Oxidation (M00087)
